YT_bin_6_pep (JianfengLiu1/Biohydrogen_GEMs_iMeta): Lipid Metabolism
Organism: an organism or community that the file does not name
5 reactions and 2 genes.
The model file names no subsystems; reactions are grouped by the subsystem or pathway that their identifiers have in BiGG, VMH, KEGG or MetaCyc, so a group may be only a fragment of its pathway.

1. BKDA2
   3-Methyl-2-oxobutanoate + Lipoamide → S-(2-Methylpropanoyl)-dihydrolipoamide + CO2  (cytosol)

2. BKDC
   S-(2-Methylpropanoyl)-dihydrolipoamide + CoA + H+ ⇌ Dihydrolipoamide + Isobutyryl-CoA  (cytosol)

3. Glycerate kinase
   ATP + (R)-Glycerate → 3-Phospho-D-glycerate + ADP + H+  (cytosol)

4. Glycerol kinase (reversible)
   ATP + Glycerol → ADP + Glycerol 3-phosphate + H+  (cytosol)
   Genes: YT_bin_6_GM001299

5. NAD diphosphatase, peroxisomal
   H2O + NAD+ ⇌ AMP + NMN + 2 H+  (cytosol)
   Genes: YT_bin_6_GM000750

Genes: YT_bin_6_GM001299, YT_bin_6_GM000750